The Consensus Genome-Scale Metabolic Model of Yeast (tkn-tub/bioelectrodynamics): Beta-alanine metabolism
Organism: Saccharomyces cerevisiae S288C
4 reactions and 2 genes.

1. aldehyde dehydrogenase (3-aminopropanal, NAD), EC 1.2.1.3
   3-aminopropanal + H2O + NAD => beta-alanine + 2 H+ + NADH  (cytoplasm)
   Genes: ALD2 or ALD3

2. beta-alanine:2-oxoglutarate aminotransferase, EC 2.6.1.19, 2.6.1.55
   2-oxoglutarate + beta-alanine <=> L-glutamate + 3-oxopropanoate  (cytoplasm)
   Note: metabolites observed in metabolomics data (PR #156)

3. 3-Oxopropanoate:NAD+ oxidoreductase (decarboxylating, CoA-acetylating), EC 1.2.1.-, 1.2.1.18, 1.2.1.27
   CoA + NAD + 3-oxopropanoate => acetyl-CoA + CO2 + NADH  (cytoplasm)
   Note: metabolites observed in metabolomics data (PR #156)

4. 3-Oxopropanoate:NADP+ oxidoreductase (decarboxylating, CoA-acetylating), EC 1.2.1.-, 1.2.1.18
   CoA + NADP(+) + 3-oxopropanoate => acetyl-CoA + CO2 + NADPH  (cytoplasm)
   Note: metabolites observed in metabolomics data (PR #156)